ecModel_batch (SysBioChalmers/EnzymeConstrained_humanModels): Glycosphingolipid biosynthesis-globo series
Organism: Homo sapiens
16 reactions and 13 genes.

reaction | equation | compartment | EC | gene rule | PMID
HMR_0806No1: (No1) | globotriaosylceramide [lysosome] + UDP-N-acetyl-D-galactosamine [lysosome] + 0.24582 prot_O75752 [extracellular] -> globoside [lysosome] + H+ [lysosome] + UDP [lysosome] | several | - | B3GALNT1 | -
HMR_0801No1: (No1) | LacCer pool [cytosol] + UDP-galactose [cytosol] + 4444.44 prot_Q9NPC4 [extracellular] -> globotriaosylceramide [cytosol] + H+ [cytosol] + UDP [cytosol] | several | - | A4GALT | -
HMR_0803No1: (No1) | globotriaosylceramide [cytosol] + H2O [cytosol] + 2.7778e-11 prot_P06280 [extracellular] -> galactose [cytosol] + LacCer pool [cytosol] | several | - | GLA | -
HMR_0805No1: (No1) | globotriaosylceramide [cytosol] + UDP-N-acetyl-D-galactosamine [cytosol] + 0.24582 prot_O75752 [extracellular] -> globoside [cytosol] + H+ [cytosol] + UDP [cytosol] | several | - | B3GALNT1 | -
arm_HMR_0807: (arm) | globoside + H2O -> pmet_HMR_0807 | cytosol | - | HEXB or HEXD or HEXA | -
HMR_0807No1: (No1) | 2.0032e-07 prot_P07686 [extracellular] + pmet_HMR_0807 [cytosol] -> globotriaosylceramide [cytosol] + N-acetylgalactosamine [cytosol] | several | - | HEXB | -
HMR_0807No2: (No2) | 2.0032e-07 prot_Q8WVB3 [extracellular] + pmet_HMR_0807 [cytosol] -> globotriaosylceramide [cytosol] + N-acetylgalactosamine [cytosol] | several | - | HEXD | -
HMR_0807No3: (No3) | 2.0032e-07 prot_P06865 [extracellular] + pmet_HMR_0807 [cytosol] -> globotriaosylceramide [cytosol] + N-acetylgalactosamine [cytosol] | several | - | HEXA | -
HMR_0809No1: (No1) | globoside [cytosol] + UDP-galactose [cytosol] + 5.4616e-08 prot_Q9Y2C3 [extracellular] -> galactosylgloboside [cytosol] + H+ [cytosol] + UDP [cytosol] | several | - | B3GALT5 | -
arm_HMR_0812: (arm) | CMP-N-acetylneuraminate + galactosylgloboside -> pmet_HMR_0812 | cytosol | - | ST3GAL1 or ST3GAL4 or ST3GAL2 | -
HMR_0812No1: (No1) | 8.6806e-06 prot_Q11201 [extracellular] + pmet_HMR_0812 [cytosol] -> CMP [cytosol] + monosialylgalactosylgloboside [cytosol] | several | - | ST3GAL1 | -
HMR_0814No1: (No1) | monosialylgalactosylgloboside [cytosol] + UDP-N-acetyl-D-galactosamine [cytosol] + 0.016033 prot_Q92185 [extracellular] -> UDP [cytosol] + V3(NeuAc)2-Gb5Cer [cytosol] | several | - | ST8SIA1 | -
HMR_0812No2: (No2) | 0.00047081 prot_Q11206 [extracellular] + pmet_HMR_0812 [cytosol] -> CMP [cytosol] + monosialylgalactosylgloboside [cytosol] | several | - | ST3GAL4 | -
HMR_0812No3: (No3) | 8.6806e-06 prot_Q16842 [extracellular] + pmet_HMR_0812 [cytosol] -> CMP [cytosol] + monosialylgalactosylgloboside [cytosol] | several | - | ST3GAL2 | -
HMR_0810No1: (No1) | globoside [cytosol] + UDP-N-acetyl-D-galactosamine [cytosol] + 8.0051e-05 prot_Q8N5D6 [extracellular] -> H+ [cytosol] + IV3GalNAca-Gb4Cer [cytosol] + UDP [cytosol] | several | - | GBGT1 | -
HMR_0811No1: (No1) | H2O [cytosol] + IV3GalNAca-Gb4Cer [cytosol] + 1.7042e-05 prot_P17050 [extracellular] -> globoside [cytosol] + N-acetylgalactosamine [cytosol] | several | - | NAGA | -